One subsystem of Model Exported from COBRA Toolbox (Rimmi-K/chkn26), a genome-scale metabolic model of an organism or community that the file does not name: 6 reactions and 2 genes.

1. GTP:5-Hydroxy-L-Lysine O-Phosphotransferase, EC 2.7.1.81
   H+ + GTP + erythro-5-hydroxy-L-lysinium(1+) <=> GDP + 5-Phosphonooxy-L-Lysine  (cytosol)
   Genes: 415358

2. 5-Phosphonooxy-L-Lysine Phospho-Lyase, EC 4.2.3.134
   H2O + 5-Phosphonooxy-L-Lysine => H+ + phosphate + Ammonium + L-allysine  (cytosol)
   Genes: 416374

3. RE2026
   5-(S-L-cysteinyl)-dopaquinone <=> H+ + H2O + 1,4-benzothiazine-o-quinonimine  (cytosol)

4. RE2027
   1,4-benzothiazine-o-quinonimine + 5-S-cysteinyldopa <=> 5-(S-L-cysteinyl)-dopaquinone + 3,4-dihydro-1,4-benzothiazine-3-carboxylate  (cytosol)

5. RE2028
   3,4-dihydro-1,4-benzothiazine-3-carboxylate => 2 H+ + CO2 + benzothiazine  (cytosol)

6. RE2029
   H2O + benzothiazine => 3,5-dihydroxy-3,4-dihydro-1,4-benzothiazine  (cytosol)

Genes: 415358, 416374

Subsystem: Miscellaneous